v1 (niazchebuet/mazie_CH): Carotenoid biosynthesis (part 4 of 6)
Organism: Zea mays
83 reactions and 61 genes.
The model file names no subsystems; reactions are grouped by the subsystem or pathway that their identifiers have in BiGG, VMH, KEGG or MetaCyc, so a group may be only a fragment of its pathway.

- Gamma-Carotene -> Beta-Carotene in the  Mesophyll plastid. carotenoid beta-end group lyase (decyclizing), encoded by LOC100501810 [GRMZM2G062151] or AC209987.4_FG002 or LOC100501810 [GRMZM2G062151] or LOC103635008 [GRMZM2G075161] or LOC100501810 [GRMZM2G062151] or LOC100194166 [GRMZM2G159353] or LOC100501810 [GRMZM2G062151] or LOC103636404 [GRMZM2G470442] or LOC100501810 [GRMZM2G062151] or AC205536.3_FG003 or LOC100501810 [GRMZM2G062151] or LOC100384722 [GRMZM2G143235] or LOC100501810 [GRMZM2G062151] or LOC100193331 [GRMZM2G103773] or LOC100501810 [GRMZM2G062151] or LOC100191305 [GRMZM2G004161] or LOC100501810 [GRMZM2G062151] or LOC100281654 [GRMZM2G140915] or LOC100501810 [GRMZM2G062151] or GRMZM2G058925 or LOC100501810 [GRMZM2G062151] or LOC103638801 [GRMZM2G013956] or LOC100501810 [GRMZM2G062151] or LOC103632819 [GRMZM2G431288] or LOC100501810 [GRMZM2G062151] or GRMZM2G013357 or LOC100501810 [GRMZM2G062151] or LOC103646156 [GRMZM2G078373] or LOC100501810 [GRMZM2G062151] or LOC100280087 [GRMZM2G015542] or LOC100501810 [GRMZM2G062151] or AC210173.4_FG005 or LOC100501810 [GRMZM2G062151] or LOC100193602 [GRMZM2G057086] or LOC100501810 [GRMZM2G062151] or LOC100272666 [GRMZM2G012391] or LOC100501810 [GRMZM2G062151] or LOC100126887 [GRMZM2G167986] or LOC100501810 [GRMZM2G062151] or LOC100501739 [GRMZM2G013082] or LOC100501810 [GRMZM2G062151] or LOC100273063 [GRMZM2G070109] or LOC100501810 [GRMZM2G062151] or LOC100273463 [GRMZM2G350020] or AC209987.4_FG002 or LOC103635008 [GRMZM2G075161] or AC209987.4_FG002 or LOC100194166 [GRMZM2G159353] or AC209987.4_FG002 or LOC103636404 [GRMZM2G470442] or AC209987.4_FG002 or AC205536.3_FG003 or AC209987.4_FG002 or LOC100384722 [GRMZM2G143235] or AC209987.4_FG002 or LOC100193331 [GRMZM2G103773] or AC209987.4_FG002 or LOC100191305 [GRMZM2G004161] or AC209987.4_FG002 or LOC100281654 [GRMZM2G140915] or AC209987.4_FG002 or GRMZM2G058925 or AC209987.4_FG002 or LOC103638801 [GRMZM2G013956] or AC209987.4_FG002 or LOC103632819 [GRMZM2G431288] or AC209987.4_FG002 or GRMZM2G013357 or AC209987.4_FG002 or LOC103646156 [GRMZM2G078373] or AC209987.4_FG002 or LOC100280087 [GRMZM2G015542] or AC209987.4_FG002 or AC210173.4_FG005 or AC209987.4_FG002 or LOC100193602 [GRMZM2G057086] or AC209987.4_FG002 or LOC100272666 [GRMZM2G012391] or AC209987.4_FG002 or LOC100126887 [GRMZM2G167986] or AC209987.4_FG002 or LOC100501739 [GRMZM2G013082] or AC209987.4_FG002 or LOC100273063 [GRMZM2G070109] or AC209987.4_FG002 or LOC100273463 [GRMZM2G350020] or LOC103635008 [GRMZM2G075161] or LOC100194166 [GRMZM2G159353] or LOC103635008 [GRMZM2G075161] or LOC103636404 [GRMZM2G470442] or LOC103635008 [GRMZM2G075161] or AC205536.3_FG003 or LOC103635008 [GRMZM2G075161] or LOC100384722 [GRMZM2G143235] or LOC103635008 [GRMZM2G075161] or LOC100193331 [GRMZM2G103773] or LOC103635008 [GRMZM2G075161] or LOC100191305 [GRMZM2G004161] or LOC103635008 [GRMZM2G075161] or LOC100281654 [GRMZM2G140915] or LOC103635008 [GRMZM2G075161] or GRMZM2G058925 or LOC103635008 [GRMZM2G075161] or LOC103638801 [GRMZM2G013956] or LOC103635008 [GRMZM2G075161] or LOC103632819 [GRMZM2G431288] or LOC103635008 [GRMZM2G075161] or GRMZM2G013357 or LOC103635008 [GRMZM2G075161] or LOC103646156 [GRMZM2G078373] or LOC103635008 [GRMZM2G075161] or LOC100280087 [GRMZM2G015542] or LOC103635008 [GRMZM2G075161] or AC210173.4_FG005 or LOC103635008 [GRMZM2G075161] or LOC100193602 [GRMZM2G057086] or LOC103635008 [GRMZM2G075161] or LOC100272666 [GRMZM2G012391] or LOC103635008 [GRMZM2G075161] or LOC100126887 [GRMZM2G167986] or LOC103635008 [GRMZM2G075161] or LOC100501739 [GRMZM2G013082] or LOC103635008 [GRMZM2G075161] or LOC100273063 [GRMZM2G070109] or LOC103635008 [GRMZM2G075161] or LOC100273463 [GRMZM2G350020] or LOC100194166 [GRMZM2G159353] or LOC103636404 [GRMZM2G470442] or LOC100194166 [GRMZM2G159353] or AC205536.3_FG003 or LOC100194166 [GRMZM2G159353] or LOC100384722 [GRMZM2G143235] or LOC100194166 [GRMZM2G159353] or LOC100193331 [GRMZM2G103773] or LOC100194166 [GRMZM2G159353] or LOC100191305 [GRMZM2G004161] or LOC100194166 [GRMZM2G159353] or LOC100281654 [GRMZM2G140915] or LOC100194166 [GRMZM2G159353] or GRMZM2G058925 or LOC100194166 [GRMZM2G159353] or LOC103638801 [GRMZM2G013956] or LOC100194166 [GRMZM2G159353] or LOC103632819 [GRMZM2G431288] or LOC100194166 [GRMZM2G159353] or GRMZM2G013357 or LOC100194166 [GRMZM2G159353] or LOC103646156 [GRMZM2G078373] or LOC100194166 [GRMZM2G159353] or LOC100280087 [GRMZM2G015542] or LOC100194166 [GRMZM2G159353] or AC210173.4_FG005 or LOC100194166 [GRMZM2G159353] or LOC100193602 [GRMZM2G057086] or LOC100194166 [GRMZM2G159353] or LOC100272666 [GRMZM2G012391] or LOC100194166 [GRMZM2G159353] or LOC100126887 [GRMZM2G167986] or LOC100194166 [GRMZM2G159353] or LOC100501739 [GRMZM2G013082] or LOC100194166 [GRMZM2G159353] or LOC100273063 [GRMZM2G070109] or LOC100194166 [GRMZM2G159353] or LOC100273463 [GRMZM2G350020] or LOC103636404 [GRMZM2G470442] or AC205536.3_FG003 or LOC103636404 [GRMZM2G470442] or LOC100384722 [GRMZM2G143235] or LOC103636404 [GRMZM2G470442] or LOC100193331 [GRMZM2G103773] or LOC103636404 [GRMZM2G470442] or LOC100191305 [GRMZM2G004161] or LOC103636404 [GRMZM2G470442] or LOC100281654 [GRMZM2G140915] or LOC103636404 [GRMZM2G470442] or GRMZM2G058925 or LOC103636404 [GRMZM2G470442] or LOC103638801 [GRMZM2G013956] or LOC103636404 [GRMZM2G470442] or LOC103632819 [GRMZM2G431288] or LOC103636404 [GRMZM2G470442] or GRMZM2G013357 or LOC103636404 [GRMZM2G470442] or LOC103646156 [GRMZM2G078373] or LOC103636404 [GRMZM2G470442] or LOC100280087 [GRMZM2G015542] or LOC103636404 [GRMZM2G470442] or AC210173.4_FG005 or LOC103636404 [GRMZM2G470442] or LOC100193602 [GRMZM2G057086] or LOC103636404 [GRMZM2G470442] or LOC100272666 [GRMZM2G012391] or LOC103636404 [GRMZM2G470442] or LOC100126887 [GRMZM2G167986] or LOC103636404 [GRMZM2G470442] or LOC100501739 [GRMZM2G013082] or LOC103636404 [GRMZM2G470442] or LOC100273063 [GRMZM2G070109] or LOC103636404 [GRMZM2G470442] or LOC100273463 [GRMZM2G350020] or AC205536.3_FG003 or LOC100384722 [GRMZM2G143235] or AC205536.3_FG003 or LOC100193331 [GRMZM2G103773] or AC205536.3_FG003 or LOC100191305 [GRMZM2G004161] or AC205536.3_FG003 or LOC100281654 [GRMZM2G140915] or AC205536.3_FG003 or GRMZM2G058925 or AC205536.3_FG003 or LOC103638801 [GRMZM2G013956] or AC205536.3_FG003 or LOC103632819 [GRMZM2G431288] or AC205536.3_FG003 or GRMZM2G013357 or AC205536.3_FG003 or LOC103646156 [GRMZM2G078373] or AC205536.3_FG003 or LOC100280087 [GRMZM2G015542] or AC205536.3_FG003 or AC210173.4_FG005 or AC205536.3_FG003 or LOC100193602 [GRMZM2G057086] or AC205536.3_FG003 or LOC100272666 [GRMZM2G012391] or AC205536.3_FG003 or LOC100126887 [GRMZM2G167986] or AC205536.3_FG003 or LOC100501739 [GRMZM2G013082] or AC205536.3_FG003 or LOC100273063 [GRMZM2G070109] or AC205536.3_FG003 or LOC100273463 [GRMZM2G350020] or LOC100384722 [GRMZM2G143235] or LOC100193331 [GRMZM2G103773] or LOC100384722 [GRMZM2G143235] or LOC100191305 [GRMZM2G004161] or LOC100384722 [GRMZM2G143235] or LOC100281654 [GRMZM2G140915] or LOC100384722 [GRMZM2G143235] or GRMZM2G058925 or LOC100384722 [GRMZM2G143235] or LOC103638801 [GRMZM2G013956] or LOC100384722 [GRMZM2G143235] or LOC103632819 [GRMZM2G431288] or LOC100384722 [GRMZM2G143235] or GRMZM2G013357 or LOC100384722 [GRMZM2G143235] or LOC103646156 [GRMZM2G078373] or LOC100384722 [GRMZM2G143235] or LOC100280087 [GRMZM2G015542] or LOC100384722 [GRMZM2G143235] or AC210173.4_FG005 or LOC100384722 [GRMZM2G143235] or LOC100193602 [GRMZM2G057086] or LOC100384722 [GRMZM2G143235] or LOC100272666 [GRMZM2G012391] or LOC100384722 [GRMZM2G143235] or LOC100126887 [GRMZM2G167986] or LOC100384722 [GRMZM2G143235] or LOC100501739 [GRMZM2G013082] or LOC100384722 [GRMZM2G143235] or LOC100273063 [GRMZM2G070109] or LOC100384722 [GRMZM2G143235] or LOC100273463 [GRMZM2G350020] or LOC100193331 [GRMZM2G103773] or LOC100191305 [GRMZM2G004161] or LOC100193331 [GRMZM2G103773] or LOC100281654 [GRMZM2G140915] or LOC100193331 [GRMZM2G103773] or GRMZM2G058925 or LOC100193331 [GRMZM2G103773] or LOC103638801 [GRMZM2G013956] or LOC100193331 [GRMZM2G103773] or LOC103632819 [GRMZM2G431288] or LOC100193331 [GRMZM2G103773] or GRMZM2G013357 or LOC100193331 [GRMZM2G103773] or LOC103646156 [GRMZM2G078373] or LOC100193331 [GRMZM2G103773] or LOC100280087 [GRMZM2G015542] or LOC100193331 [GRMZM2G103773] or AC210173.4_FG005 or LOC100193331 [GRMZM2G103773] or LOC100193602 [GRMZM2G057086] or LOC100193331 [GRMZM2G103773] or LOC100272666 [GRMZM2G012391] or LOC100193331 [GRMZM2G103773] or LOC100126887 [GRMZM2G167986] or LOC100193331 [GRMZM2G103773] or LOC100501739 [GRMZM2G013082] or LOC100193331 [GRMZM2G103773] or LOC100273063 [GRMZM2G070109] or LOC100193331 [GRMZM2G103773] or LOC100273463 [GRMZM2G350020] or LOC100191305 [GRMZM2G004161] or LOC100281654 [GRMZM2G140915] or LOC100191305 [GRMZM2G004161] or GRMZM2G058925 or LOC100191305 [GRMZM2G004161] or LOC103638801 [GRMZM2G013956] or LOC100191305 [GRMZM2G004161] or LOC103632819 [GRMZM2G431288] or LOC100191305 [GRMZM2G004161] or GRMZM2G013357 or LOC100191305 [GRMZM2G004161] or LOC103646156 [GRMZM2G078373] or LOC100191305 [GRMZM2G004161] or LOC100280087 [GRMZM2G015542] or LOC100191305 [GRMZM2G004161] or AC210173.4_FG005 or LOC100191305 [GRMZM2G004161] or LOC100193602 [GRMZM2G057086] or LOC100191305 [GRMZM2G004161] or LOC100272666 [GRMZM2G012391] or LOC100191305 [GRMZM2G004161] or LOC100126887 [GRMZM2G167986] or LOC100191305 [GRMZM2G004161] or LOC100501739 [GRMZM2G013082] or LOC100191305 [GRMZM2G004161] or LOC100273063 [GRMZM2G070109] or LOC100191305 [GRMZM2G004161] or LOC100273463 [GRMZM2G350020] or LOC100281654 [GRMZM2G140915] or GRMZM2G058925 or LOC100281654 [GRMZM2G140915] or LOC103638801 [GRMZM2G013956] or LOC100281654 [GRMZM2G140915] or LOC103632819 [GRMZM2G431288] or LOC100281654 [GRMZM2G140915] or GRMZM2G013357 or LOC100281654 [GRMZM2G140915] or LOC103646156 [GRMZM2G078373] or LOC100281654 [GRMZM2G140915] or LOC100280087 [GRMZM2G015542] or LOC100281654 [GRMZM2G140915] or AC210173.4_FG005 or LOC100281654 [GRMZM2G140915] or LOC100193602 [GRMZM2G057086] or LOC100281654 [GRMZM2G140915] or LOC100272666 [GRMZM2G012391] or LOC100281654 [GRMZM2G140915] or LOC100126887 [GRMZM2G167986] or LOC100281654 [GRMZM2G140915] or LOC100501739 [GRMZM2G013082] or LOC100281654 [GRMZM2G140915] or LOC100273063 [GRMZM2G070109] or LOC100281654 [GRMZM2G140915] or LOC100273463 [GRMZM2G350020] or GRMZM2G058925 or LOC103638801 [GRMZM2G013956] or GRMZM2G058925 or LOC103632819 [GRMZM2G431288] or GRMZM2G058925 or GRMZM2G013357 or GRMZM2G058925 or LOC103646156 [GRMZM2G078373] or GRMZM2G058925 or LOC100280087 [GRMZM2G015542] or GRMZM2G058925 or AC210173.4_FG005 or GRMZM2G058925 or LOC100193602 [GRMZM2G057086] or GRMZM2G058925 or LOC100272666 [GRMZM2G012391] or GRMZM2G058925 or LOC100126887 [GRMZM2G167986] or GRMZM2G058925 or LOC100501739 [GRMZM2G013082] or GRMZM2G058925 or LOC100273063 [GRMZM2G070109] or GRMZM2G058925 or LOC100273463 [GRMZM2G350020] or LOC103638801 [GRMZM2G013956] or LOC103632819 [GRMZM2G431288] or LOC103638801 [GRMZM2G013956] or GRMZM2G013357 or LOC103638801 [GRMZM2G013956] or LOC103646156 [GRMZM2G078373] or LOC103638801 [GRMZM2G013956] or LOC100280087 [GRMZM2G015542] or LOC103638801 [GRMZM2G013956] or AC210173.4_FG005 or LOC103638801 [GRMZM2G013956] or LOC100193602 [GRMZM2G057086] or LOC103638801 [GRMZM2G013956] or LOC100272666 [GRMZM2G012391] or LOC103638801 [GRMZM2G013956] or LOC100126887 [GRMZM2G167986] or LOC103638801 [GRMZM2G013956] or LOC100501739 [GRMZM2G013082] or LOC103638801 [GRMZM2G013956] or LOC100273063 [GRMZM2G070109] or LOC103638801 [GRMZM2G013956] or LOC100273463 [GRMZM2G350020] or LOC103632819 [GRMZM2G431288] or GRMZM2G013357 or LOC103632819 [GRMZM2G431288] or LOC103646156 [GRMZM2G078373] or LOC103632819 [GRMZM2G431288] or LOC100280087 [GRMZM2G015542] or LOC103632819 [GRMZM2G431288] or AC210173.4_FG005 or LOC103632819 [GRMZM2G431288] or LOC100193602 [GRMZM2G057086] or LOC103632819 [GRMZM2G431288] or LOC100272666 [GRMZM2G012391] or LOC103632819 [GRMZM2G431288] or LOC100126887 [GRMZM2G167986] or LOC103632819 [GRMZM2G431288] or LOC100501739 [GRMZM2G013082] or LOC103632819 [GRMZM2G431288] or LOC100273063 [GRMZM2G070109] or LOC103632819 [GRMZM2G431288] or LOC100273463 [GRMZM2G350020] or GRMZM2G013357 or LOC103646156 [GRMZM2G078373] or GRMZM2G013357 or LOC100280087 [GRMZM2G015542] or GRMZM2G013357 or AC210173.4_FG005 or GRMZM2G013357 or LOC100193602 [GRMZM2G057086] or GRMZM2G013357 or LOC100272666 [GRMZM2G012391] or GRMZM2G013357 or LOC100126887 [GRMZM2G167986] or GRMZM2G013357 or LOC100501739 [GRMZM2G013082] or GRMZM2G013357 or LOC100273063 [GRMZM2G070109] or GRMZM2G013357 or LOC100273463 [GRMZM2G350020] or LOC103646156 [GRMZM2G078373] or LOC100280087 [GRMZM2G015542] or LOC103646156 [GRMZM2G078373] or AC210173.4_FG005 or LOC103646156 [GRMZM2G078373] or LOC100193602 [GRMZM2G057086] or LOC103646156 [GRMZM2G078373] or LOC100272666 [GRMZM2G012391] or LOC103646156 [GRMZM2G078373] or LOC100126887 [GRMZM2G167986] or LOC103646156 [GRMZM2G078373] or LOC100501739 [GRMZM2G013082] or LOC103646156 [GRMZM2G078373] or LOC100273063 [GRMZM2G070109] or LOC103646156 [GRMZM2G078373] or LOC100273463 [GRMZM2G350020] or LOC100280087 [GRMZM2G015542] or AC210173.4_FG005 or LOC100280087 [GRMZM2G015542] or LOC100193602 [GRMZM2G057086] or LOC100280087 [GRMZM2G015542] or LOC100272666 [GRMZM2G012391] or LOC100280087 [GRMZM2G015542] or LOC100126887 [GRMZM2G167986] or LOC100280087 [GRMZM2G015542] or LOC100501739 [GRMZM2G013082] or LOC100280087 [GRMZM2G015542] or LOC100273063 [GRMZM2G070109] or LOC100280087 [GRMZM2G015542] or LOC100273463 [GRMZM2G350020] or AC210173.4_FG005 or LOC100193602 [GRMZM2G057086] or AC210173.4_FG005 or LOC100272666 [GRMZM2G012391] or AC210173.4_FG005 or LOC100126887 [GRMZM2G167986] or AC210173.4_FG005 or LOC100501739 [GRMZM2G013082] or AC210173.4_FG005 or LOC100273063 [GRMZM2G070109] or AC210173.4_FG005 or LOC100273463 [GRMZM2G350020] or LOC100193602 [GRMZM2G057086] or LOC100272666 [GRMZM2G012391] or LOC100193602 [GRMZM2G057086] or LOC100126887 [GRMZM2G167986] or LOC100193602 [GRMZM2G057086] or LOC100501739 [GRMZM2G013082] or LOC100193602 [GRMZM2G057086] or LOC100273063 [GRMZM2G070109] or LOC100193602 [GRMZM2G057086] or LOC100273463 [GRMZM2G350020] or LOC100272666 [GRMZM2G012391] or LOC100126887 [GRMZM2G167986] or LOC100272666 [GRMZM2G012391] or LOC100501739 [GRMZM2G013082] or LOC100272666 [GRMZM2G012391] or LOC100273063 [GRMZM2G070109] or LOC100272666 [GRMZM2G012391] or LOC100273463 [GRMZM2G350020] or LOC100126887 [GRMZM2G167986] or LOC100501739 [GRMZM2G013082] or LOC100126887 [GRMZM2G167986] or LOC100273063 [GRMZM2G070109] or LOC100126887 [GRMZM2G167986] or LOC100273463 [GRMZM2G350020] or LOC100501739 [GRMZM2G013082] or LOC100273063 [GRMZM2G070109] or LOC100501739 [GRMZM2G013082] or LOC100273463 [GRMZM2G350020] or LOC100273063 [GRMZM2G070109] or LOC100273463 [GRMZM2G350020] or LOC100383002 [GRMZM5G849107].
- NADH + H+ + Oxygen + Beta-Carotene -> H2O + NAD + Beta-Cryptoxanthin in the  Mesophyll plastid. beta-carotene,NADH oxygen 3-oxidoreductase, encoded by GRMZM2G454425.
- NADH + H+ + Oxygen + Beta-Cryptoxanthin -> H2O + NAD + Zeaxanthin in the  Mesophyll plastid. beta-cryptoxanthin,NADH oxygen 3'-oxidoreductase, encoded by GRMZM2G454425.
- NADH + H+ + Oxygen + Zeaxanthin -> H2O + NAD + Antheraxanthin in the  Mesophyll plastid. zeaxanthin,NADH oxygen oxidoreductase, encoded by LOC103641704 [GRMZM5G848550] or LOC100285076 [GRMZM2G127139].
- NADH + H+ + Oxygen + Antheraxanthin <-> H2O + NAD + Violaxanthin in the  Mesophyll plastid. zeaxanthin,NADH:oxygen oxidoreductase, encoded by LOC103641704 [GRMZM5G848550] or LOC100285076 [GRMZM2G127139].
- Violaxanthin -> Neoxanthin in the  Mesophyll plastid. violaxanthin-neoxanthin isomerase (epoxide-opening), encoded by LOC100274357 [GRMZM2G121747].
- Neoxanthin -> 9'-Cis-Neoxanthin in the  Mesophyll plastid. rxn04758, no gene assigned.
- Oxygen + 9'-Cis-Neoxanthin -> C25-Allenic-Apo-Aldehyde + Xanthoxin in the  Mesophyll plastid. 9'-cis-Neoxanthin 9-cis-epoxycarotenoid dioxygenase, encoded by LOC100502522 [GRMZM2G446858] or LOC100286117 [GRMZM2G164967] or LOC100502522 [GRMZM2G446858] or wc1 or LOC100502522 [GRMZM2G446858] or LOC100281391 [GRMZM2G417954] or LOC100502522 [GRMZM2G446858] or LOC103634451 [GRMZM2G330848] or LOC100502522 [GRMZM2G446858] or LOC103626043 [GRMZM5G838285] or LOC100502522 [GRMZM2G446858] or LOC100281136 [GRMZM5G858784] or LOC100502522 [GRMZM2G446858] or LOC100502521 [GRMZM2G158657] or LOC100502522 [GRMZM2G446858] or LOC103648268 [GRMZM2G408158] or LOC100502522 [GRMZM2G446858] or AC194863.3_FGP006 or LOC100502522 [GRMZM2G446858] or LOC100501444 [GRMZM2G407181] or LOC100502522 [GRMZM2G446858] or LOC732819 [vp14] or LOC100286117 [GRMZM2G164967] or wc1 or LOC100286117 [GRMZM2G164967] or LOC100281391 [GRMZM2G417954] or LOC100286117 [GRMZM2G164967] or LOC103634451 [GRMZM2G330848] or LOC100286117 [GRMZM2G164967] or LOC103626043 [GRMZM5G838285] or LOC100286117 [GRMZM2G164967] or LOC100281136 [GRMZM5G858784] or LOC100286117 [GRMZM2G164967] or LOC100502521 [GRMZM2G158657] or LOC100286117 [GRMZM2G164967] or LOC103648268 [GRMZM2G408158] or LOC100286117 [GRMZM2G164967] or AC194863.3_FGP006 or LOC100286117 [GRMZM2G164967] or LOC100501444 [GRMZM2G407181] or LOC100286117 [GRMZM2G164967] or LOC732819 [vp14] or wc1 or LOC100281391 [GRMZM2G417954] or wc1 or LOC103634451 [GRMZM2G330848] or wc1 or LOC103626043 [GRMZM5G838285] or wc1 or LOC100281136 [GRMZM5G858784] or wc1 or LOC100502521 [GRMZM2G158657] or wc1 or LOC103648268 [GRMZM2G408158] or wc1 or AC194863.3_FGP006 or wc1 or LOC100501444 [GRMZM2G407181] or wc1 or LOC732819 [vp14] or LOC100281391 [GRMZM2G417954] or LOC103634451 [GRMZM2G330848] or LOC100281391 [GRMZM2G417954] or LOC103626043 [GRMZM5G838285] or LOC100281391 [GRMZM2G417954] or LOC100281136 [GRMZM5G858784] or LOC100281391 [GRMZM2G417954] or LOC100502521 [GRMZM2G158657] or LOC100281391 [GRMZM2G417954] or LOC103648268 [GRMZM2G408158] or LOC100281391 [GRMZM2G417954] or AC194863.3_FGP006 or LOC100281391 [GRMZM2G417954] or LOC100501444 [GRMZM2G407181] or LOC100281391 [GRMZM2G417954] or LOC732819 [vp14] or LOC103634451 [GRMZM2G330848] or LOC103626043 [GRMZM5G838285] or LOC103634451 [GRMZM2G330848] or LOC100281136 [GRMZM5G858784] or LOC103634451 [GRMZM2G330848] or LOC100502521 [GRMZM2G158657] or LOC103634451 [GRMZM2G330848] or LOC103648268 [GRMZM2G408158] or LOC103634451 [GRMZM2G330848] or AC194863.3_FGP006 or LOC103634451 [GRMZM2G330848] or LOC100501444 [GRMZM2G407181] or LOC103634451 [GRMZM2G330848] or LOC732819 [vp14] or LOC103626043 [GRMZM5G838285] or LOC100281136 [GRMZM5G858784] or LOC103626043 [GRMZM5G838285] or LOC100502521 [GRMZM2G158657] or LOC103626043 [GRMZM5G838285] or LOC103648268 [GRMZM2G408158] or LOC103626043 [GRMZM5G838285] or AC194863.3_FGP006 or LOC103626043 [GRMZM5G838285] or LOC100501444 [GRMZM2G407181] or LOC103626043 [GRMZM5G838285] or LOC732819 [vp14] or LOC100281136 [GRMZM5G858784] or LOC100502521 [GRMZM2G158657] or LOC100281136 [GRMZM5G858784] or LOC103648268 [GRMZM2G408158] or LOC100281136 [GRMZM5G858784] or AC194863.3_FGP006 or LOC100281136 [GRMZM5G858784] or LOC100501444 [GRMZM2G407181] or LOC100281136 [GRMZM5G858784] or LOC732819 [vp14] or LOC100502521 [GRMZM2G158657] or LOC103648268 [GRMZM2G408158] or LOC100502521 [GRMZM2G158657] or AC194863.3_FGP006 or LOC100502521 [GRMZM2G158657] or LOC100501444 [GRMZM2G407181] or LOC100502521 [GRMZM2G158657] or LOC732819 [vp14] or LOC103648268 [GRMZM2G408158] or AC194863.3_FGP006 or LOC103648268 [GRMZM2G408158] or LOC100501444 [GRMZM2G407181] or LOC103648268 [GRMZM2G408158] or LOC732819 [vp14] or AC194863.3_FGP006 or LOC100501444 [GRMZM2G407181] or AC194863.3_FGP006 or LOC732819 [vp14] or LOC100501444 [GRMZM2G407181] or LOC732819 [vp14].
- NAD + Xanthoxin -> NADH + H+ + Abscisic Aldehyde in the  Mesophyll plastid. xanthoxin NAD+ oxidoreductase, encoded by LOC100282128 [GRMZM2G332976].
- H2O + Oxygen + Abscisic Aldehyde -> Hydrogen Peroxide + Abscisate in the  Mesophyll plastid. abscisic-aldehyde oxygen oxidoreductase, encoded by GRMZM2G002315 or LOC103631977 [GRMZM2G044469] or GRMZM2G002315 or LOC103631977 [GRMZM2G406830] or GRMZM2G002315 or LOC100384384 [GRMZM5G872934] or GRMZM2G002315 or AO2 [GRMZM5G899851] or GRMZM2G002315 or AO2 [GRMZM2G124175] or GRMZM2G002315 or GRMZM2G019799 or GRMZM2G002315 or AO1 [GRMZM2G141535] or GRMZM2G002315 or LOC103644157 [GRMZM2G141473] or LOC103631977 [GRMZM2G044469] or LOC103631977 [GRMZM2G406830] or LOC103631977 [GRMZM2G044469] or LOC100384384 [GRMZM5G872934] or LOC103631977 [GRMZM2G044469] or AO2 [GRMZM5G899851] or LOC103631977 [GRMZM2G044469] or AO2 [GRMZM2G124175] or LOC103631977 [GRMZM2G044469] or GRMZM2G019799 or LOC103631977 [GRMZM2G044469] or AO1 [GRMZM2G141535] or LOC103631977 [GRMZM2G044469] or LOC103644157 [GRMZM2G141473] or LOC103631977 [GRMZM2G406830] or LOC100384384 [GRMZM5G872934] or LOC103631977 [GRMZM2G406830] or AO2 [GRMZM5G899851] or LOC103631977 [GRMZM2G406830] or AO2 [GRMZM2G124175] or LOC103631977 [GRMZM2G406830] or GRMZM2G019799 or LOC103631977 [GRMZM2G406830] or AO1 [GRMZM2G141535] or LOC103631977 [GRMZM2G406830] or LOC103644157 [GRMZM2G141473] or LOC100384384 [GRMZM5G872934] or AO2 [GRMZM5G899851] or LOC100384384 [GRMZM5G872934] or AO2 [GRMZM2G124175] or LOC100384384 [GRMZM5G872934] or GRMZM2G019799 or LOC100384384 [GRMZM5G872934] or AO1 [GRMZM2G141535] or LOC100384384 [GRMZM5G872934] or LOC103644157 [GRMZM2G141473] or AO2 [GRMZM5G899851] or AO2 [GRMZM2G124175] or AO2 [GRMZM5G899851] or GRMZM2G019799 or AO2 [GRMZM5G899851] or AO1 [GRMZM2G141535] or AO2 [GRMZM5G899851] or LOC103644157 [GRMZM2G141473] or AO2 [GRMZM2G124175] or GRMZM2G019799 or AO2 [GRMZM2G124175] or AO1 [GRMZM2G141535] or AO2 [GRMZM2G124175] or LOC103644157 [GRMZM2G141473] or GRMZM2G019799 or AO1 [GRMZM2G141535] or GRMZM2G019799 or LOC103644157 [GRMZM2G141473] or AO1 [GRMZM2G141535] or LOC103644157 [GRMZM2G141473].
- H2O + Dehydroascorbate + Antheraxanthin -> Ascorbate + Violaxanthin in the  Mesophyll plastid. violaxanthin ascorbate oxidoreductase, encoded by LOC100281366 [GRMZM2G027219].
- H+ + NADPH + Oxygen + Antheraxanthin -> H2O + NADP + Violaxanthin in the  Mesophyll plastid. zeaxanthin,NAD(P)H:oxygen oxidoreductase, encoded by LOC103641704 [GRMZM5G848550] or LOC100285076 [GRMZM2G127139].
- H+ + NADPH + Oxygen + Zeaxanthin -> H2O + NADP + Antheraxanthin in the  Mesophyll plastid. zeaxanthin,NADPH oxygen oxidoreductase, encoded by LOC103641704 [GRMZM5G848550] or LOC100285076 [GRMZM2G127139].
- Lycopene -> Delta-Carotene in the  Mesophyll plastid. carotenoid psi-end group lyase (decyclizing), encoded by GRMZM2G012966.